One subsystem of blankName (QuantitativeBiology/ai-hackathon-humangem), a genome-scale metabolic model of Homo sapiens: 29 reactions and 1 gene.

1. MAR02227, EC 2.3.1.85
   [ACP] + propanoyl-CoA → CoA + propanoyl-[ACP]  (cytosol)
   Genes: FASN

2. MAR02228, EC 2.3.1.85
   H+ + malonyl-[ACP] + propanoyl-[ACP] → [ACP] + 3-oxopentanoyl-[ACP] + CO2  (cytosol)
   Genes: FASN

3. MAR02229, EC 2.3.1.85
   3-oxopentanoyl-[ACP] + H+ + NADPH → 3-hydroxypentanoyl-[ACP] + NADP+  (cytosol)
   Genes: FASN

4. MAR02230, EC 2.3.1.85
   3-hydroxypentanoyl-[ACP] → (2E)-pentenoyl-[ACP] + H2O  (cytosol)
   Genes: FASN

5. MAR02231, EC 2.3.1.85
   (2E)-pentenoyl-[ACP] + H+ + NADPH → NADP+ + pentanoyl-[ACP]  (cytosol)
   Genes: FASN

6. MAR02232, EC 2.3.1.85
   H+ + malonyl-[ACP] + pentanoyl-[ACP] → [ACP] + 3-oxoheptanoyl-[ACP] + CO2  (cytosol)
   Genes: FASN

7. MAR02233, EC 2.3.1.85
   3-oxoheptanoyl-[ACP] + H+ + NADPH → 3-hydroxyheptanoyl-[ACP] + NADP+  (cytosol)
   Genes: FASN

8. MAR02234, EC 2.3.1.85
   3-hydroxyheptanoyl-[ACP] → (2E)-heptenoyl-[ACP] + H2O  (cytosol)
   Genes: FASN

9. MAR02235, EC 2.3.1.85
   (2E)-heptenoyl-[ACP] + H+ + NADPH → heptanoyl-[ACP] + NADP+  (cytosol)
   Genes: FASN

10. MAR02236, EC 2.3.1.85
   H+ + heptanoyl-[ACP] + malonyl-[ACP] → [ACP] + 3-oxononanoyl-[ACP] + CO2  (cytosol)
   Genes: FASN

11. MAR02237, EC 2.3.1.85
   3-oxononanoyl-[ACP] + H+ + NADPH → 3-hydroxynonanoyl-[ACP] + NADP+  (cytosol)
   Genes: FASN

12. MAR02238, EC 2.3.1.85
   3-hydroxynonanoyl-[ACP] → (2E)-nonenoyl-[ACP] + H2O  (cytosol)
   Genes: FASN

13. MAR02239, EC 2.3.1.85
   (2E)-nonenoyl-[ACP] + H+ + NADPH → NADP+ + nonanoyl-[ACP]  (cytosol)
   Genes: FASN

14. MAR02240, EC 2.3.1.85
   H+ + malonyl-[ACP] + nonanoyl-[ACP] → [ACP] + 3-oxoundecanoyl-[ACP] + CO2  (cytosol)
   Genes: FASN

15. MAR02241, EC 2.3.1.85
   3-oxoundecanoyl-[ACP] + H+ + NADPH → 3-hydroxyundecanoyl-[ACP] + NADP+  (cytosol)
   Genes: FASN

16. MAR02242, EC 2.3.1.85
   3-hydroxyundecanoyl-[ACP] → (2E)-undecenoyl-[ACP] + H2O  (cytosol)
   Genes: FASN

17. MAR02243, EC 2.3.1.85
   (2E)-undecenoyl-[ACP] + H+ + NADPH → NADP+ + undecanoyl-[ACP]  (cytosol)
   Genes: FASN

18. MAR02244, EC 2.3.1.85
   H+ + malonyl-[ACP] + undecanoyl-[ACP] → [ACP] + 3-oxotridecanoyl-[ACP] + CO2  (cytosol)
   Genes: FASN

19. MAR02245, EC 2.3.1.85
   3-oxotridecanoyl-[ACP] + H+ + NADPH → 3-hydroxytridecanoyl-[ACP] + NADP+  (cytosol)
   Genes: FASN

20. MAR02246, EC 2.3.1.85
   3-hydroxytridecanoyl-[ACP] → (2E)-tridecenoyl-[ACP] + H2O  (cytosol)
   Genes: FASN

21. MAR02247, EC 2.3.1.85
   (2E)-tridecenoyl-[ACP] + H+ + NADPH → NADP+ + tridecanoyl-[ACP]  (cytosol)
   Genes: FASN

22. MAR02249, EC 2.3.1.85
   H+ + malonyl-[ACP] + tridecanoyl-[ACP] → [ACP] + 3-oxopentadecanoyl-[ACP] + CO2  (cytosol)
   Genes: FASN

23. MAR02250, EC 2.3.1.85
   3-oxopentadecanoyl-[ACP] + H+ + NADPH → 3-hydroxypentadecanoyl-[ACP] + NADP+  (cytosol)
   Genes: FASN

24. MAR02251, EC 2.3.1.85
   3-hydroxypentadecanoyl-[ACP] → (2E)-pentadecenoyl-[ACP] + H2O  (cytosol)
   Genes: FASN

25. MAR02252, EC 2.3.1.85
   (2E)-pentadecenoyl-[ACP] + H+ + NADPH → NADP+ + pentadecanoyl-[ACP]  (cytosol)
   Genes: FASN

26. MAR02254, EC 2.3.1.85
   H+ + malonyl-[ACP] + pentadecanoyl-[ACP] → [ACP] + 3-oxoheptadecanoyl-[ACP] + CO2  (cytosol)
   Genes: FASN

27. MAR02255, EC 2.3.1.85
   3-oxoheptadecanoyl-[ACP] + H+ + NADPH → 3-hydroxyheptadecanoyl-[ACP] + NADP+  (cytosol)
   Genes: FASN

28. MAR02256, EC 2.3.1.85
   3-hydroxyheptadecanoyl-[ACP] → (2E)-heptadecenoyl-[ACP] + H2O  (cytosol)
   Genes: FASN

29. MAR02257, EC 2.3.1.85
   (2E)-heptadecenoyl-[ACP] + H+ + NADPH → heptadecanoyl-[ACP] + NADP+  (cytosol)
   Genes: FASN

Subsystem: Fatty acid biosynthesis (odd-chain)